# Ubiquinone and other terpenoid-quinone biosynthesis - Xanthomonas hortorum
KEGG pathway xhr00130
Organism: Xanthomonas hortorum (Prokaryotes > Bacteria > other Gammaproteobacteria > Xanthomonas)
The steps and any description are KEGG's general ones. This genome's genes are matched to them by orthology.
Class: Metabolism > Metabolism of cofactors and vitamins

[Ubiquinone biosynthesis, prokaryotes, chorismate (+ polyprenyl-PP) => ubiquinol (module M00117, partly present)]
1. Chorismate <=> 4-Hydroxybenzoate. 4-Hydroxybenzoate + Pyruvate <=> Chorismate (R01302, EC 4.1.3.40). Catalysed by chorismate lyase / 3-hydroxybenzoate synthase: XJ27_14355.
2. 4-Hydroxybenzoate + all-trans-Polyprenyl diphosphate => 4-Hydroxy-3-polyprenylbenzoate. all-trans-Polyprenyl diphosphate + 4-Hydroxybenzoate <=> 4-Hydroxy-3-polyprenylbenzoate + Diphosphate (R05000, EC 2.5.1.39). Catalysed by 4-hydroxybenzoate polyprenyltransferase: XJ27_17765.
3. 4-Hydroxy-3-polyprenylbenzoate => 2-Polyprenylphenol. Reaction R04985. No gene is listed for this step.
4. 2-Polyprenylphenol => 2-Polyprenyl-6-hydroxyphenol. Reaction R08768. No gene is listed for this step.
5. 2-Polyprenyl-6-hydroxyphenol => 2-Polyprenyl-6-methoxyphenol. 2-Polyprenyl-6-hydroxyphenol + S-Adenosyl-L-methionine <=> 2-Polyprenyl-6-methoxyphenol + S-Adenosyl-L-homocysteine (R08769, EC 2.1.1.222). Catalysed by 2-polyprenyl-6-hydroxyphenyl methylase / 3-demethylubiquinone-9 3-methyltransferase: XJ27_05470.
6. 2-Polyprenyl-6-methoxyphenol => 2-Methoxy-6-all-trans-polyprenyl-1,4-benzoquinol. 2-Polyprenyl-6-methoxyphenol + Oxygen <=> 2-Methoxy-6-all-trans-polyprenyl-1,4-benzoquinol + H2O (R12658, EC 1.14.13.-). Catalysed by 2-octaprenyl-6-methoxyphenol hydroxylase: XJ27_11035.
7. 2-Methoxy-6-all-trans-polyprenyl-1,4-benzoquinol => 5-Methoxy-2-methyl-3-(all-trans-polyprenyl)benzene-1,4-diol. S-Adenosyl-L-methionine + 2-Methoxy-6-all-trans-polyprenyl-1,4-benzoquinol <=> S-Adenosyl-L-homocysteine + 5-Methoxy-2-methyl-3-(all-trans-polyprenyl)benzene-1,4-diol (R09737, EC 2.1.1.201). Catalysed by demethylmenaquinone methyltransferase / 2-methoxy-6-polyprenyl-1,4-benzoquinol methylase: XJ27_19335.
8. 5-Methoxy-2-methyl-3-(all-trans-polyprenyl)benzene-1,4-diol => 3-Demethylubiquinol. 5-Methoxy-2-methyl-3-(all-trans-polyprenyl)benzene-1,4-diol + Reduced acceptor + Oxygen <=> 3-Demethylubiquinol + Acceptor + H2O (R12067, EC 1.14.99.60). Catalysed by 3-demethoxyubiquinol 3-hydroxylase: XJ27_11030; 3-demethoxyubiquinol 3-hydroxylase: XJ27_18345.
9. 3-Demethylubiquinol => Ubiquinol. S-Adenosyl-L-methionine + 3-Demethylubiquinol <=> S-Adenosyl-L-homocysteine + Ubiquinol (R12657, EC 2.1.1.64). Catalysed by 2-polyprenyl-6-hydroxyphenyl methylase / 3-demethylubiquinone-9 3-methyltransferase: XJ27_05470.

[Further reactions]
- 1,4-Dihydroxy-2-naphthoyl-CoA => 1,4-Dihydroxy-2-naphthoate. 1,4-Dihydroxy-2-naphthoyl-CoA + H2O <=> 1,4-Dihydroxy-2-naphthoate + CoA (R07262, EC 3.1.2.28). Catalysed by 1,4-dihydroxy-2-naphthoyl-CoA hydrolase: XJ27_16665.
- Demethylmenaquinol => Menaquinol. Demethylmenaquinol + S-Adenosyl-L-methionine <=> Menaquinol + S-Adenosyl-L-homocysteine (R09736, EC 2.1.1.163). Catalysed by demethylmenaquinone methyltransferase / 2-methoxy-6-polyprenyl-1,4-benzoquinol methylase: XJ27_19335.
- Phylloquinone => Phylloquinol. Phylloquinone + NADH + H+ <=> Phylloquinol + NAD+ (R03816, EC 1.6.5.2). Catalysed by NAD(P)H dehydrogenase (quinone): XJ27_16000; NAD(P)H dehydrogenase (quinone): XJ27_10750, XJ27_12670; NAD(P)H dehydrogenase (quinone): XJ27_17440.
- Links 2-Polyprenyl-3-methyl-6-methoxy-1,4-benzoquinone and 2-Polyprenyl-3-methyl-5-hydroxy-6-methoxy-1,4-benzoquinone. 2-Polyprenyl-3-methyl-6-methoxy-1,4-benzoquinone + Reduced acceptor + Oxygen <=> 2-Polyprenyl-3-methyl-5-hydroxy-6-methoxy-1,4-benzoquinone + Acceptor + H2O (R08775, EC 1.14.13.-). Catalysed by 3-demethoxyubiquinol 3-hydroxylase: XJ27_11030; 3-demethoxyubiquinol 3-hydroxylase: XJ27_18345.
- Menaquinone => Menaquinol. Menaquinone + H+ + NADH <=> Menaquinol + NAD+ (R02964, EC 1.6.5.2). Catalysed by NAD(P)H dehydrogenase (quinone): XJ27_16000; NAD(P)H dehydrogenase (quinone): XJ27_10750, XJ27_12670; NAD(P)H dehydrogenase (quinone): XJ27_17440.
- 3-(4-Hydroxyphenyl)pyruvate => Homogentisate. 3-(4-Hydroxyphenyl)pyruvate + Oxygen <=> Homogentisate + CO2 (R02521, EC 1.13.11.27). Catalysed by 4-hydroxyphenylpyruvate dioxygenase: XJ27_17865.
- 2-Polyprenyl-6-methoxyphenol + Oxygen <=> 2-Polyprenyl-6-methoxy-1,4-benzoquinone + H2O (R08773, EC 1.14.13.-). Catalysed by 2-octaprenyl-6-methoxyphenol hydroxylase: XJ27_11035.
- 2-Polyprenyl-6-methoxy-1,4-benzoquinone + S-Adenosyl-L-methionine <=> 2-Polyprenyl-3-methyl-6-methoxy-1,4-benzoquinone + S-Adenosyl-L-homocysteine (R08774). Catalysed by demethylmenaquinone methyltransferase / 2-methoxy-6-polyprenyl-1,4-benzoquinol methylase: XJ27_19335.
